Bile acid metabolism in Bifidobacterium longum longum ATCC 55813
Subsystem of AGORA2 Bifidobacterium longum longum ATCC 55813, a genome-scale metabolic model of Bifidobacterium longum longum ATCC 55813, version 2.01. It holds 8 reactions and 1 gene.

1. Glycochenodeoxycholate hydrolysis by bile salt hydrolase (EC 3.5.1.24) (GCDCHOLBHSe)
   glycochenodeoxycholate + H2O → chenodeoxycholate + Glycine + H+  (extracellular space)
   Genes: 548480.3.1113.peg

2. Glycocholate hydrolysis by bile salt hydrolase (EC 3.5.1.24) (GCHOLBHSe)
   glycocholate + H2O → Cholate + Glycine + H+  (extracellular space)
   Genes: 548480.3.1113.peg

3. Glycodeoxycholate hydrolysis by bile salt hydrolase (EC 3.5.1.24) (GDCABSHe)
   Glycodeoxycholic Acid + H2O → deoxycholic acid + Glycine + H+  (extracellular space)

4. Glycolithocholate hydrolysis by bile salt hydrolase (EC 3.5.1.24) (GLCABSHe)
   glycolithocholate + H2O → lithocholate + Glycine  (extracellular space)

5. Taurochenodeoxycholate hydrolysis by bile salt hydrolase (EC 3.5.1.24, EC 3.5.1.74) (TCDCHOLBHSe)
   H2O + taurochenodeoxycholate → chenodeoxycholate + H+ + Taurine  (extracellular space)
   Genes: 548480.3.1113.peg

6. Taurocholate hydrolysis by bile salt hydrolase (EC 3.5.1.24) (TCHOLBHSe)
   H2O + taurocholate → Cholate + H+ + Taurine  (extracellular space)
   Genes: 548480.3.1113.peg

7. Taurodeoxycholate hydrolysis by bile salt hydrolase (EC 3.5.1.24) (TDCABSHe)
   H2O + Taurodeoxycholic acid → deoxycholic acid + Taurine  (extracellular space)

8. Taurolithocholate hydrolysis by bile salt hydrolase (EC 3.5.1.24) (TLCABSHe)
   taurolithocholate + H2O → lithocholate + Taurine  (extracellular space)